One subsystem of 725.21 (emmamglass/Bacterial_Pathogens_GENRE_Database), a genome-scale metabolic model of Haemophilus influenzae biotype aegyptius: 13 reactions and 18 genes.
The model file names no subsystems; reactions are grouped by the subsystem or pathway that their identifiers have in BiGG, VMH, KEGG or MetaCyc, so a group may be only a fragment of its pathway.
Identifiers like tid:Thein_0176 are KEGG genes, often of other species, which seem to stand in for this genome's matching genes.

1. 2-Deoxy-D-Ribose-5-Phosphate Acetaldehyde-Lyase (D-Glyceraldehyde-3-Phosphate-Forming), EC 4.1.2.4
   deoxyribose-5-phosphate <-> Acetaldehyde + Glyceraldehyde3-phosphate  (cytosol)
   Genes: tid:Thein_0176 or hif:HIBPF_11570

2. Transketolase, EC 2.2.1.1
   D-Xylulose5-phosphate + alpha-D-Ribose 5-phosphate <-> Sedoheptulose7-phosphate + Glyceraldehyde3-phosphate  (cytosol)
   Genes: hif:HIBPF_12350 or apv:Apar_0129

3. D-Fructose 6-phosphate:D-glyceraldehyde-3-phosphate glycolaldehyde transferase, EC 2.2.1.1
   D-Xylulose5-phosphate + D-Erythrose4-phosphate <-> Glyceraldehyde3-phosphate + 6-O-phosphonato-beta-D-fructofuranose  (cytosol)
   Genes: hif:HIBPF_12350 or apv:Apar_0129

4. Transaldolase, EC 2.2.1.2
   Glyceraldehyde3-phosphate + Sedoheptulose7-phosphate <-> D-fructose-6-phosphate + D-Erythrose4-phosphate  (cytosol)
   Genes: hif:HIBPF_11480

5. Ribokinase, EC 2.7.1.15
   D-Ribose + ATP <-> ADP + H+ + ribose-5-phosphate  (cytosol)
   Genes: hif:HIBPF_18270 or mbj:KQ51_01759 or pvg:CRN77_11395 or eclo:ENC_28190

6. 5-phosphoribose isomerase, EC 5.3.1.6
   ribose-5-phosphate <-> D-Ribulose5-phosphate  (cytosol)
   Genes: hif:HIBPF_18650 or pcay:FRD00_24375

7. Phosphogluconate Dehydrogenase (Decarboxylating), EC 1.1.1.351, 1.1.1.44
   6-Phospho-D-gluconate + NADP <-> NADPH + CO2 + D-Ribulose5-phosphate  (cytosol)
   Genes: hin:HI0553 or mkr:MKOR_00050

8. Erythrose-4-Phosphate Epimerase, EC 5.1.3.1
   D-Ribulose5-phosphate <-> D-Xylulose5-phosphate  (cytosol)
   Genes: hif:HIBPF_17620

9. 5-phosphoribose pyrophosphorylase, EC 2.7.6.1
   ATP + ribose-5-phosphate <-> AMP + H+ + PRPP  (cytosol)
   Genes: hin:HI1609

10. Deoxyribokinase, EC 2.7.1.15
   ADP + H+ + deoxyribose-5-phosphate <-> Thyminose + ATP  (cytosol)
   Genes: hif:HIBPF_18270 or mbj:KQ51_01759 or pvg:CRN77_11395 or eclo:ENC_28190

11. Phosphoglucomutase, EC 5.4.2.2, 5.4.2.7
   Ribose 1-phosphate <-> alpha-D-Ribose 5-phosphate  (cytosol)
   Genes: salx:SALLE_v1c03860

12. 6-phosphoglucose dehydrogenase, EC 1.1.1.49
   NADP + beta-D-Glucose 6-phosphate <-> NADPH + H+ + 6-phospho-D-glucono-1-5-lactone  (cytosol)
   Genes: hif:HIBPF_17700

13. 6-Phosphogluconolactonase, EC 3.1.1.31
   6-phospho-D-glucono-1-5-lactone + H2O <-> H+ + 6-Phospho-D-gluconate  (cytosol)
   Genes: hif:HIBPF_17710

Genes: hif:HIBPF_18650, pcay:FRD00_24375, hif:HIBPF_12350, apv:Apar_0129, tid:Thein_0176, hif:HIBPF_11570, hif:HIBPF_18270, mbj:KQ51_01759, pvg:CRN77_11395, eclo:ENC_28190, hin:HI0553, mkr:MKOR_00050, hif:HIBPF_17710, hif:HIBPF_11480, salx:SALLE_v1c03860, hif:HIBPF_17620, hif:HIBPF_17700, hin:HI1609

Subsystem: Pentose phosphate pathway